Organism: Rattus norvegicus
Category: Metabolite Pathway / Metabolic
Propagated by homology from SMP0023579

Summary
A triglyceride (TG, triacylglycerol, TAG, or triacylglyceride) is an ester derived from glycerol and three fatty acids. Triglycerides are the main constituents of body fat in humans and other animals, as well as vegetable fat. They are also present in the blood to enable the bidirectional transference of adipose fat and blood glucose from the liver, and are a major component of human skin oils. (Wikipedia) De novo biosynthesis of triglycerides is also known as the phosphatidic acid pathway, and it is mainly associated with the liver and adipose tissue. All membrane-localized enzymes are coloured dark green in the image. First, dihydroxyacetone phosphate (or glycerone phosphate) from glycolysis is used by the cytosolic enzyme glycerol-3-phosphate dehydrogenase [NAD(+)] to synthesize sn-glycerol 3-phosphate. Second, the mitochondrial outer membrane enzyme glycerol-3-phosphate acyltransferase esterifies an acyl-group to the sn-1 position of sn-glycerol 3-phosphate to form 1-acyl-sn-glycerol 3-phosphate (lysophosphatidic acid or LPA). The next three steps are localized to the endoplasmic reticulum membrane. The enzyme 1-acyl-sn-glycerol-3-phosphate acyltransferase converts LPA into phosphatidic acid (1,2-diacyl-sn-glycerol 3-phosphate) by esterifying an acyl-group to the sn-2 position of the glycerol backbone. Next, magnesium-dependent phosphatidate phosphatase catalyzes the conversion of phosphatidic acid into diacylglycerol. Last, the enzyme diacylglycerol O-acyltransferase synthesizes triacylglycerol from diacylglycerol and a fatty acyl-CoA.

Reactions among these elements
1. Dihydroxyacetone phosphate + NADH => Glycerol 3-phosphate + NAD; enzyme: Glycerol-3-phosphate dehydrogenase [NAD(+)], cytoplasmic
2. Erucoyl-CoA + Glycerol 3-phosphate => Coenzyme A + LysoPA(22:1(13Z)/0:0); enzyme: Glycerol-3-phosphate acyltransferase (Gpat2)
3. LysoPA(22:1(13Z)/0:0) + Meadoyl-CoA => Coenzyme A + PA(22:1(13Z)/20:3(5Z,8Z,11Z)); enzyme: 1-Acyl-sn-glycerol-3-phosphate acyltransferase
4. PA(22:1(13Z)/20:3(5Z,8Z,11Z)) + Water => DG(22:1(13Z)/20:3(5Z,8Z,11Z)/0:0) + Phosphate; enzyme: Phosphatidate phosphatase
5. DG(22:1(13Z)/20:3(5Z,8Z,11Z)/0:0) + Clupanodonoyl-CoA => TG(22:1(13Z)/20:3(5Z,8Z,11Z)/22:5(7Z,10Z,13Z,16Z,19Z)) + Coenzyme A; enzyme: Diacylglycerol O-acyltransferase

Proteins
Glycerol-3-phosphate dehydrogenase [NAD(+)], cytoplasmic (Gpd1, Q5I0F4)

Metabolites
Clupanodonoyl-CoA; Coenzyme A; DG(22:1(13Z)/20:3(5Z,8Z,11Z)/0:0); Dihydroxyacetone phosphate; Erucoyl-CoA; Glycerol 3-phosphate; Hydrogen Ion; LysoPA(22:1(13Z)/0:0); Meadoyl-CoA; NAD; NADH; PA(22:1(13Z)/20:3(5Z,8Z,11Z)); Phosphate; TG(22:1(13Z)/20:3(5Z,8Z,11Z)/22:5(7Z,10Z,13Z,16Z,19Z)); Water

References
PMID 15057822, PMID 22673903

Pathway: De Novo Triacylglycerol Biosynthesis TG(22:1(13Z)/20:3(5Z,8Z,11Z)/22:5(7Z,10Z,13Z,16Z,19Z)) (SMP0172402, PW174071)